One subsystem of 2702.479 (emmamglass/bacterialvaginosis_interactions), a genome-scale metabolic model of Gardnerella vaginalis: 8 reactions and 10 genes.
The model file names no subsystems; reactions are grouped by the subsystem or pathway that their identifiers have in BiGG, VMH, KEGG or MetaCyc, so a group may be only a fragment of its pathway.
Gene identifiers with a prefix, such as gvg:HMPREF0421_20862, appear to be sequence matches in KEGG and can belong to other species.

1. Atp:Nicotinamide-Nucleotide Adenylyltransferase, Nucleus, EC 2.7.7.1, 2.7.7.18
   Nicotinamide ribonucleotide + ATP <-> NAD + PPi  (cytosol)
   Genes: gvg:HMPREF0421_20862 or mul:MUL_3692

2. N-ribosylnicotinamide ribohydrolase, EC 3.2.2.-, 3.2.2.1
   N-Ribosylnicotinamide + H2O -> Nicotinamide + H+ + beta-D-Ribofuranose  (cytosol)
   Genes: gvg:HMPREF0421_21146 or tta:Theth_1215 or gvh:HMPREF9231_1032

3. Nicotinamidase, EC 3.5.1.19, 3.5.1.4
   H2O + Nicotinamide <-> NH3 + Niacin  (cytosol)
   Genes: tep:TepRe1_1603

4. Nicotinate Phosphoribosyltransferase, EC 2.4.2.11
   PPi + Nicotinate ribonucleotide <-> PRPP + Niacin  (cytosol)
   Genes: gvg:HMPREF0421_21136 or aaxa:NCTC10138_01451

5. Nicotinamide-D-ribonucleotide amidohydrolase, EC 3.5.1.42
   H2O + Nicotinamide ribonucleotide <-> NH3 + Nicotinate ribonucleotide  (cytosol)
   Genes: gvg:HMPREF0421_20869

6. Atp:Nicotinamide-Nucleotide Adenylyltransferase, Nucleus, EC 2.7.7.1, 2.7.7.18
   Nicotinate ribonucleotide + ATP -> Deamido-NAD + PPi  (cytosol)
   Genes: gvg:HMPREF0421_20862 or mul:MUL_3692

7. Nad(+) Synthase (Glutamine-Hydrolysing), EC 6.3.5.1
   H2O + ATP + L-Glutamine + Deamido-NAD -> NAD + PPi + AMP + L-Glutamate + 2 H+  (cytosol)
   Genes: gvh:HMPREF9231_0920

8. ATP:NAD+ 2'-phosphotransferase, EC 2.7.1.23
   ATP + NAD <-> NADP + ADP + H+  (cytosol)

Genes: gvg:HMPREF0421_20862, mul:MUL_3692, gvg:HMPREF0421_21136, aaxa:NCTC10138_01451, gvg:HMPREF0421_21146, tta:Theth_1215, gvh:HMPREF9231_1032, gvg:HMPREF0421_20869, gvh:HMPREF9231_0920, tep:TepRe1_1603

Subsystem: Nicotinate and nicotinamide metabolism